Acetyl-CoA fermentation to Butyrate in Shewanella amazonensis SB2B
Subsystem of Shewanella_amazonensis_SB2B_SEED_model (yw595/SEED), a genome-scale metabolic model of Shewanella amazonensis SB2B. It holds 3 reactions and 4 genes.

reaction | equation | compartment | EC | gene rule | PMID
rxn01451: (S)-3-Hydroxybutanoyl-CoA:NAD+ oxidoreductase | NAD + (S)-3-Hydroxybutyryl-CoA <=> NADH + H+ + Acetoacetyl-CoA | cytosol | 1.1.1.35 | (peg.1422 and peg.2245) or (peg.1422 and peg.32) | -
rxn01453: (R)-3-Hydroxybutanoyl-CoA:NADP+ oxidoreductase | NADP + (R)-3-Hydroxybutanoyl-CoA <=> NADPH + H+ + Acetoacetyl-CoA | cytosol | 1.1.1.36 | peg.2326 | -
rxn02345: (S)-3-Hydroxybutanoyl-CoA 3-epimerase | (S)-3-Hydroxybutyryl-CoA <=> (R)-3-Hydroxybutanoyl-CoA | cytosol | 5.1.2.3 | (peg.2245) or (peg.32) | -